R. opacus model B (LBLQMM/RhodococcusGSM): Pyrimidine metabolism
Organism: an organism or community that the file does not name
3 reactions and 2 genes.
The model file names no subsystems; reactions are grouped by the subsystem or pathway that their identifiers have in BiGG, VMH, KEGG or MetaCyc, so a group may be only a fragment of its pathway.

1. DCTP deaminase (DCTPD2), EC 3.5.4.13
   CTP + H+ + H2O -> Ammonium + UTP  (cytosol)
   Genes: WP_005238072.1

2. ITP:cytidine 5'-phosphotransferase (ITCY), EC 2.7.1.48
   Cytidine + ITP -> CMP + H+ + IDP  (cytosol)
   Genes: WP_005237815.1

3. Uridine kinase (ITP:Uridine) (URIK3), EC 2.7.1.48
   ITP + Uridine -> H+ + IDP + UMP  (cytosol)
   Genes: WP_005237815.1